AGORA 1.03 Lactobacillus rhamnosus GG, ATCC 53103: Glycolysis/gluconeogenesis
Organism: Lactobacillus rhamnosus GG, ATCC 53103
31 reactions and 41 genes.

reaction | equation | compartment | EC | gene rule | PMID
6-phospho-beta-glucosidase | H2O + Salicin 6-phosphate → 2-(Hydroxymethyl)phenol + D-Glucose 6-phosphate | cytosol | 3.2.1.86 | 568703.33.peg.2204 or 568703.33.peg.2205 or 568703.33.peg.168 or 568703.33.peg.1057 | -
alpha-D-Glucose 6-phosphate ketol-isomerase | D-Glucose 6-phosphate ⇌ beta-D-glucose 6-phosphate | cytosol | 5.1.3.15, 5.3.1.9 | 568703.33.peg.1079 or 568703.33.peg.1130 | -
beta-D-Glucose 6-phosphate ketol-isomerase | beta-D-glucose 6-phosphate ⇌ D-Fructose 6-phosphate | cytosol | 5.3.1.9 | 568703.33.peg.1079 or 568703.33.peg.1130 | -
Phosphofructokinase | ATP + D-Fructose 6-phosphate → ADP + D-Fructose 1,6-bisphosphate + H+ | cytosol | 2.7.1.11 | 568703.33.peg.1370 | -
Fructose-Bisphosphate Aldolase | D-Fructose 1,6-bisphosphate ⇌ Dihydroxyacetone phosphate + Glyceraldehyde 3-phosphate | cytosol | 4.1.2.13 | 568703.33.peg.275 or 568703.33.peg.2771 or 568703.33.peg.2776 or 568703.33.peg.416 or 568703.33.peg.524 | -
Triose-Phosphate Isomerase | Dihydroxyacetone phosphate ⇌ Glyceraldehyde 3-phosphate | cytosol | 5.3.1.1 | 568703.33.peg.926 | -
Glyceraldehyde-3-Phosphate Dehydrogenase | Glyceraldehyde 3-phosphate + NAD+ + phosphate ⇌ 3-Phospho-D-glyceroyl phosphate + H+ + NADH | cytosol | 1.2.1.12, 1.2.1.59 | 568703.33.peg.924 | -
Phosphoglycerate Kinase | 3-Phospho-D-glycerate + ATP ⇌ 3-Phospho-D-glyceroyl phosphate + ADP | cytosol | 2.7.2.3 | 568703.33.peg.925 | -
Fructose-Bisphosphatase | D-Fructose 1,6-bisphosphate + H2O → D-Fructose 6-phosphate + phosphate | cytosol | 3.1.3.11 | 568703.33.peg.2043 | -
Glucose-6-Phosphate Isomerase | D-Glucose 6-phosphate ⇌ D-Fructose 6-phosphate | cytosol | 5.3.1.9 | 568703.33.peg.1079 or 568703.33.peg.1130 | -
phosphoglucomutase | beta D-Glucose 1-phosphate ⇌ beta-D-glucose 6-phosphate | cytosol | - | 568703.33.peg.939 | -
Phosphoglucomutase | D-Glucose 1-phosphate ⇌ D-Glucose 6-phosphate | cytosol | 5.4.2.2, 5.4.2.5, 5.4.2.8 | - | -
Salicin 6 phosphate glucohydrolase | H2O + Salicin 6-phosphate → 2-(Hydroxymethyl)phenol + beta-D-glucose 6-phosphate | cytosol | - | 568703.33.peg.2204 or 568703.33.peg.2205 or 568703.33.peg.168 or 568703.33.peg.1057 | -
Arbutin 6-phosphate glucohydrolase | Arbutin 6-phosphate + H2O → D-Glucose 6-phosphate + Hydroquinone | cytosol | 3.2.1.86 | 568703.33.peg.2204 or 568703.33.peg.2205 or 568703.33.peg.168 or 568703.33.peg.1057 | -
Arbutin 6-phosphate glucohydrolase | Arbutin 6-phosphate + H2O → beta-D-glucose 6-phosphate + Hydroquinone | cytosol | - | 568703.33.peg.2204 or 568703.33.peg.2205 or 568703.33.peg.168 or 568703.33.peg.1057 | -
alcohol dehydrogenase (ethanol) | ethanol + NAD+ ⇌ acetaldehyde + H+ + NADH | cytosol | 1.1.1.1, 1.1.1.71 | 568703.33.peg.765 or 568703.33.peg.717 or 568703.33.peg.2711 or 568703.33.peg.696 or 568703.33.peg.541 | -
6-phospho-beta-glucosidase | 6-Phospho-beta-D-glucosyl-(1,4)-D-glucose + H2O → D-Glucose 6-phosphate + D-glucose | cytosol | - | 568703.33.peg.2204 or 568703.33.peg.2205 or 568703.33.peg.168 or 568703.33.peg.1057 | -
aldose 1-epimerase (glucose), reversible | beta D-glucose ⇌ D-glucose | cytosol | - | 568703.33.peg.661 or 568703.33.peg.1853 | -
Hexokinase (D-Glucose:ATP) | ATP + D-glucose → ADP + D-Glucose 6-phosphate + H+ | cytosol | 2.7.1.1, 2.7.1.2 | 568703.33.peg.1708 | -
Enolase | D-Glycerate 2-phosphate ⇌ H2O + Phosphoenolpyruvate | cytosol | 4.2.1.11 | 568703.33.peg.927 | -
Pyruvate Kinase | ADP + H+ + Phosphoenolpyruvate → ATP + pyruvate | cytosol | 2.7.1.40 | 568703.33.peg.1371 | -
L-Lactate Dehydrogenase | (S)-lactate + NAD+ ⇌ H+ + NADH + pyruvate | cytosol | 1.1.1.27 | 568703.33.peg.2604 or 568703.33.peg.2534 or 568703.33.peg.1320 or 568703.33.peg.608 | -
pyruvate dehydrogenase (lipoamide) | H+ + lipoamide + pyruvate → S-Acetyldihydrolipoamide + CO2 | cytosol | 1.2.4.1 | - | -
pyruvate dehydrogenase (dihydrolipoamide) reversible | S-Acetyldihydrolipoamide + CoA ⇌ Acetyl-CoA + dihydrolipoamide | cytosol | 2.3.1.12, 2.3.1.168 | 568703.33.peg.1318 | -
pyruvate dehydrogenase (dihydrolipoamide dehydrogenase) | dihydrolipoamide + NAD+ → H+ + lipoamide + NADH | cytosol | - | 568703.33.peg.1319 | -
Pyruvate,phosphate dikinase. | ATP + phosphate + pyruvate → AMP + H+ + Phosphoenolpyruvate + Diphosphate | cytosol | 2.7.9.1 | 568703.33.peg.2367 | -
fructose-1-phosphate kinase | ATP + D-Fructose 1-phosphate → ADP + D-Fructose 1,6-bisphosphate + H+ | cytosol | 2.7.1.56 | 568703.33.peg.2665 or 568703.33.peg.344 or 568703.33.peg.668 | -
glucose-1-phosphate adenylyltransferase | ATP + D-Glucose 1-phosphate + H+ → ADP alpha-D-glucoside(2-) + Diphosphate | cytosol | 2.7.7.27 | 568703.33.peg.2037 and 568703.33.peg.2036 | -
ATPD-glucose 6-phosphotransferase | ATP + beta D-glucose → ADP + beta-D-glucose 6-phosphate + H+ | cytosol | - | 568703.33.peg.1708 | -
Phosphofructokinase | ATP + D-Tagatose 6-phosphate → ADP + H+ + D-Tagatose 1,6-biphosphate | cytosol | 2.7.1.11, 2.7.1.144, 2.7.1.56 | 568703.33.peg.1370 or ((568703.33.peg.2665 or 568703.33.peg.344 or 568703.33.peg.668) and (568703.33.peg.2665 or 568703.33.peg.344 or 568703.33.peg.668)) | -
Phosphoglycerate Mutase | D-Glycerate 2-phosphate ⇌ 3-Phospho-D-glycerate | cytosol | 5.4.2.1, 5.4.2.11, 5.4.2.12 | 568703.33.peg.2152 or 568703.33.peg.2369 | -